MetaCyc:L-proline biosynthesis I (from L-glutamate) in Arabidopsis thaliana
Subsystem of Model Exported from COBRA Toolbox (emilpaulitz/PCM), a genome-scale metabolic model of Arabidopsis thaliana. It holds 3 reactions and 6 genes.

1. ATP:L-glutamate 5-phosphotransferase, EC 2.7.2.11
   Adenosine 5-triphosphate + Glutamate + 2 H+, proton => Adenosine 5-diphosphate + L-gamma-glutamyl  (chloroplast)
   Genes: lcl_NC_003071.7_prot_NP_001189714.1_5923 or lcl_NC_003071.7_prot_NP_001189715.1_5921 or lcl_NC_003071.7_prot_NP_181510.1_5922 or lcl_NC_003071.7_prot_NP_973641.1_5924 or lcl_NC_003074.8_prot_NP_001118846.1_7961 or lcl_NC_003074.8_prot_NP_191120.2_7960

2. L-glutamate-5-semialdehyde:NADP+ 5-oxidoreductase (phosphorylating), EC 1.2.1.41
   NADPH + L-gamma-glutamyl => NADP+ + Orthophosphate + H+, proton + L-glutamic  (chloroplast)
   Genes: lcl_NC_003071.7_prot_NP_001189714.1_5923 or lcl_NC_003071.7_prot_NP_001189715.1_5921 or lcl_NC_003071.7_prot_NP_181510.1_5922 or lcl_NC_003071.7_prot_NP_973641.1_5924 or lcl_NC_003074.8_prot_NP_001118846.1_7961 or lcl_NC_003074.8_prot_NP_191120.2_7960

3. (spontaneous)
   L-glutamic <=> H2O, water + H+, proton + (S)-1-pyrroline-5-carboxylate  (chloroplast)

Genes: lcl_NC_003071.7_prot_NP_001189714.1_5923, lcl_NC_003071.7_prot_NP_001189715.1_5921, lcl_NC_003071.7_prot_NP_181510.1_5922, lcl_NC_003071.7_prot_NP_973641.1_5924, lcl_NC_003074.8_prot_NP_001118846.1_7961, lcl_NC_003074.8_prot_NP_191120.2_7960